One subsystem of Genome-scale model of Yarrowia lipolytica W29 (yhong075-sketch/iyali26_gem), a genome-scale metabolic model of Yarrowia lipolytica: 13 reactions and 9 genes.

1. 4-amino-4-deoxychorismate synthase, EC 2.6.1.85, 6.3.5.8
   chorismate + L-glutamine -> L-glutamate + 4-amino-4-deoxychorismate  (cytoplasm)
   Genes: COBRAProtein49
   Rhea 11672, 11673; KEGG R01716; MetaNetX MNXR95440

2. 4-aminobenzoate synthase, EC 4.1.3.38
   4-amino-4-deoxychorismate -> pyruvate + 4-aminobenzoate  (cytoplasm)
   Genes: YALI1_D20061g
   Rhea 16201, 16202; KEGG R05553; MetaNetX MNXR95436

3. dihydrofolate synthase, EC 6.3.2.17, 6.3.2.12
   L-glutamate + ATP + 7,8-dihydropteroate -> H+_p+1 + phosphate + ADP + dihydrofolic acid  (cytoplasm)
   Genes: COBRAProtein277 or COBRAProtein278
   Rhea 23584, 23585; KEGG R02237; MetaNetX MNXR140043

4. dihydrofolate reductase, EC 1.5.1.3
   3 H+_p+1 + NADPH + dihydrofolic acid -> NADP(+)_C21H28N7O17P3 + THF  (cytoplasm)
   Genes: YALI1_C17947g
   Rhea 15009, 15010; KEGG R00939; MetaNetX MNXR190914

5. tetrahydrofolate:L-glutamate gamma-ligase (ADP-forming), EC 6.3.2.17
   L-glutamate + ATP + THF <-> phosphate + ADP + 5,6,7,8-tetrahydrofolyl-L-glutamic acid  (cytoplasm)
   Genes: COBRAProtein277 or COBRAProtein278
   KEGG R00942; MetaNetX MNXR143412

6. dihydroneopterin aldolase, EC 4.1.2.25
   7,8-dihydroneopterin -> 2-amino-6-(hydroxymethyl)-7,8-dihydropteridin-4-ol + glycolaldehyde  (mitochondria)
   Genes: YALI1_A03069g
   MetaNetX MNXR142504

7. 2-amino-4-hydroxy-6-hydroxymethyldihydropteridine diphosphokinase, EC 2.7.6.3
   2-amino-6-(hydroxymethyl)-7,8-dihydropteridin-4-ol + ATP -> (2-amino-4-hydroxy-7,8-dihydropteridin-6-yl)methyl trihydrogen diphosphate + AMP  (mitochondria)
   Genes: YALI1_A03069g
   MetaNetX MNXR142505

8. dihydropteroate synthase, EC 2.5.1.15, 2.5.1.-
   (2-amino-4-hydroxy-7,8-dihydropteridin-6-yl)methyl trihydrogen diphosphate + 4-aminobenzoate -> diphosphate + 7,8-dihydropteroate + H+_p+1  (mitochondria)
   Genes: YALI1_A03069g
   Rhea 30887, 30888; KEGG R03066; MetaNetX MNXR140386

9. dihydrofolate reductase, EC 1.5.1.3
   3 H+_p+1 + NADPH + dihydrofolic acid -> THF + NADP(+)_C21H28N7O17P3  (mitochondria)
   Genes: YALI1_C17947g
   Rhea 15009, 15010; KEGG R00939; MetaNetX MNXR190914

10. dihydropteroate synthase, EC 2.5.1.15, 2.5.1.-
   2-amino-6-(hydroxymethyl)-7,8-dihydropteridin-4-ol + 4-aminobenzoate -> H2O + 7,8-dihydropteroate + H+_p+1  (mitochondria)
   Genes: YALI1_A03069g
   Rhea 30887, 30888; KEGG R03066; MetaNetX MNXR140386

11. dihydroneopterin monophosphate dephosphorylase, EC 3.6.1.-, 3.6.-.-
   H2O + 7,8-dihydroneopterin 3'-phosphate -> phosphate + 7,8-dihydroneopterin  (cytoplasm)
   Genes: COBRAProtein279
   MetaNetX MNXR151449

12. GTP cyclohydrolase I, EC 3.5.4.16
   H2O + GTP -> formate + 7,8-dihydroneopterin 3'-triphosphate  (cytoplasm)
   Genes: YALI1_A10254g
   MetaNetX MNXR180469

13. alkaline phosphatase (dihydroneopterin), EC 3.1.3.1
   3 H2O + 7,8-dihydroneopterin 3'-triphosphate -> 3 phosphate + 7,8-dihydroneopterin  (cytoplasm)
   Genes: YALI1_F22321g
   MetaNetX MNXR151842

Genes: YALI1_A03069g, COBRAProtein49, YALI1_D20061g, YALI1_F22321g, YALI1_C17947g, COBRAProtein277, COBRAProtein278, COBRAProtein279, YALI1_A10254g

Subsystem: Folate biosynthesis